Metabolic pathways - Klebsiella michiganensis KCTC 1686 (part 10 of 10)
KEGG pathway kox01100
Organism: Klebsiella michiganensis KCTC 1686 (Prokaryotes > Bacteria > Enterobacteria > Klebsiella)
Genes are placed on KEGG's reference pathway by orthology. The organism may not use every step.

[Further reactions]
- Propane-1-ol <=> Propanal. Propane-1-ol + NAD+ <=> Propanal + NADH + H+ (R02377, EC 1.1.1.202). Catalysed by 1-propanol dehydrogenase: KOX_01515.
- L-Rhamnose <=> L-Rhamnulose (R02437, EC 5.3.1.14). Catalysed by L-rhamnose isomerase: KOX_07205.
- L-Rhamnulose <=> L-Rhamnulose 1-phosphate. ATP + L-Rhamnulose <=> ADP + L-Rhamnulose 1-phosphate (R03014, EC 2.7.1.5). Catalysed by rhamnulokinase: rhaB.
- L-Rhamnulose 1-phosphate <=> Glycerone phosphate. L-Rhamnulose 1-phosphate <=> Glycerone phosphate + (S)-Lactaldehyde (R02263, EC 4.1.2.19). Catalysed by rhamnulose-1-phosphate aldolase: KOX_07200.
- L-Rhamnonate <=> 2-Dehydro-3-deoxy-L-rhamnonate. L-Rhamnonate <=> 2-Dehydro-3-deoxy-L-rhamnonate + H2O (R03774, EC 4.2.1.90). Catalysed by L-rhamnonate dehydratase: KOX_26195.
- 2-Dehydro-3-deoxy-L-rhamnonate <=> (S)-Lactaldehyde. 2-Dehydro-3-deoxy-L-rhamnonate <=> (S)-Lactaldehyde + Pyruvate (R02261, EC 4.1.2.53). Catalysed by 2-dehydro-3-deoxy-L-rhamnonate aldolase: KOX_26185.
- Deoxycytidine <=> Deoxyuridine. Deoxycytidine + H2O <=> Deoxyuridine + Ammonia (R02485, EC 3.5.4.5). Catalysed by cytidine deaminase: KOX_25715.
- Deoxyuridine <=> dUMP. ATP + Deoxyuridine <=> ADP + dUMP (R02099, EC 2.7.1.21). Catalysed by thymidine kinase: KOX_23030.
- Deoxyuridine <=> dUMP. dUMP + H2O <=> Deoxyuridine + Orthophosphate (R02102, EC 3.1.3.5, 3.1.3.89, 3.1.3.-). Catalysed by 5'-nucleotidase: KOX_09525; 5'-nucleotidase: KOX_14345; 5'/3'-nucleotidase: surE, KOX_09680; 5'-deoxynucleotidase: KOX_26410; pyrimidine 5'-nucleotidase: KOX_10270; 5'-nucleotidase / UDP-sugar diphosphatase: ushA.
- Deoxyuridine <=> Uracil. Deoxyuridine + Orthophosphate <=> Uracil + 2-Deoxy-D-ribose 1-phosphate (R02484, EC 2.4.2.3, 2.4.2.4, 2.4.2.1). Catalysed by uridine phosphorylase: KOX_07495, KOX_07765; thymidine phosphorylase: deoA; purine-nucleoside phosphorylase: KOX_26800; purine-nucleoside phosphorylase: deoD.
- (R)-Lactaldehyde <=> Methylglyoxal. (R)-Lactaldehyde + NAD+ <=> Methylglyoxal + NADH + H+ (R02527, EC 1.1.1.79). Catalysed by glyoxylate/hydroxypyruvate reductase: KOX_00275, ghrA.
- (R)-S-Lactoylglutathione <=> Methylglyoxal. (R)-S-Lactoylglutathione <=> Glutathione + Methylglyoxal (R02530, EC 4.4.1.5). Catalysed by lactoylglutathione lyase: KOX_02000, KOX_22100, KOX_22260.
- Mannitol <=> D-Mannitol 1-phosphate. Protein N(pi)-phospho-L-histidine + Mannitol <=> Protein histidine + D-Mannitol 1-phosphate (R02704, EC 2.7.1.197). Catalysed by mannitol PTS system EIIA component: KOX_23350, KOX_24840; mannitol PTS system EIICBA or EIICB component: KOX_05760.
- beta-D-Fructose 6-phosphate <=> alpha-D-Glucose 6-phosphate. alpha-D-Glucose 6-phosphate <=> beta-D-Fructose 6-phosphate (R02740, EC 5.3.1.9). Catalysed by glucose-6-phosphate isomerase: pgi.
- 2-Deoxy-D-ribose 1-phosphate <=> 2-Deoxy-D-ribose 5-phosphate (R02749, EC 5.4.2.7). Catalysed by phosphopentomutase: KOX_10315.
- 2-Deoxy-D-ribose 5-phosphate <=> D-Glyceraldehyde 3-phosphate. 2-Deoxy-D-ribose 5-phosphate <=> D-Glyceraldehyde 3-phosphate + Acetaldehyde (R01066, EC 4.1.2.4). Catalysed by deoxyribose-phosphate aldolase: KOX_01970, KOX_10305.
- 2-Deoxy-D-ribose 5-phosphate <=> Deoxyribose. 2-Deoxy-D-ribose 5-phosphate + ADP <=> Deoxyribose + ATP (R02750, EC 2.7.1.15). Catalysed by ribokinase: KOX_01985, KOX_06810, KOX_20705.
- 3-Oxoacyl-[acyl-carrier protein] <=> (3R)-3-Hydroxyacyl-[acyl-carrier protein]. (3R)-3-Hydroxyacyl-[acyl-carrier protein] + NADP+ <=> 3-Oxoacyl-[acyl-carrier protein] + NADPH + H+ (R02767, EC 1.1.1.100). Catalysed by 3-oxoacyl-[acyl-carrier protein] reductase: KOX_00890, fabG, KOX_16425, KOX_20990.
- (3R)-3-Hydroxyacyl-[acyl-carrier protein] <=> trans-2,3-Dehydroacyl-[acyl-carrier protein]. (3R)-3-Hydroxyacyl-[acyl-carrier protein] <=> trans-2,3-Dehydroacyl-[acyl-carrier protein] + H2O (R10208, EC 4.2.1.59). Catalysed by 3-hydroxyacyl-[acyl-carrier protein] dehydratase / trans-2-decenoyl-[acyl-carrier protein] isomerase: KOX_16180; 3-hydroxyacyl-[acyl-carrier-protein] dehydratase: fabZ.
- UDP-N-acetylmuramoyl-L-alanine <=> UDP-N-acetylmuramoyl-L-alanyl-D-glutamate. ATP + UDP-N-acetylmuramoyl-L-alanine + D-Glutamate <=> ADP + Orthophosphate + UDP-N-acetylmuramoyl-L-alanyl-D-glutamate (R02783, EC 6.3.2.9). Catalysed by UDP-N-acetylmuramoylalanine--D-glutamate ligase: murD (KOX_10915).
- UDP-N-acetylmuramoyl-L-alanyl-gamma-D-glutamyl-L-lysine <=> UDPMurNAc(oyl-L-Ala-D-gamma-Glu-L-Lys-D-Ala-D-Ala). ATP + UDP-N-acetylmuramoyl-L-alanyl-gamma-D-glutamyl-L-lysine + D-Alanyl-D-alanine <=> ADP + Orthophosphate + UDPMurNAc(oyl-L-Ala-D-gamma-Glu-L-Lys-D-Ala-D-Ala) (R04573, EC 6.3.2.10). Catalysed by UDP-N-acetylmuramoyl-tripeptide--D-alanyl-D-alanine ligase: murF.
- UDPMurNAc(oyl-L-Ala-D-gamma-Glu-L-Lys-D-Ala-D-Ala) <=> MurAc(oyl-L-Ala-D-gamma-Glu-L-Lys-D-Ala-D-Ala)-diphospho-undecaprenol. UDPMurNAc(oyl-L-Ala-D-gamma-Glu-L-Lys-D-Ala-D-Ala) + di-trans,poly-cis-Undecaprenyl phosphate <=> UMP + MurAc(oyl-L-Ala-D-gamma-Glu-L-Lys-D-Ala-D-Ala)-diphospho-undecaprenol (R05629, EC 2.7.8.13). Catalysed by phospho-N-acetylmuramoyl-pentapeptide-transferase: mraY.
- MurAc(oyl-L-Ala-D-gamma-Glu-L-Lys-D-Ala-D-Ala)-diphospho-undecaprenol <=> Undecaprenyl-diphospho-N-acetylmuramoyl-(N-acetylglucosamine)-L-alanyl-gamma-D-glutamyl-L-lysyl-D-alanyl-D-alanine. MurAc(oyl-L-Ala-D-gamma-Glu-L-Lys-D-Ala-D-Ala)-diphospho-undecaprenol + UDP-N-acetyl-alpha-D-glucosamine <=> Undecaprenyl-diphospho-N-acetylmuramoyl-(N-acetylglucosamine)-L-alanyl-gamma-D-glutamyl-L-lysyl-D-alanyl-D-alanine + UDP (R05662, EC 2.4.1.227). Catalysed by UDP-N-acetylglucosamine--N-acetylmuramyl-(pentapeptide) pyrophosphoryl-undecaprenol N-acetylglucosamine transferase: murG.
- XTP <=> Xanthosine 5'-phosphate. XTP + H2O <=> Xanthosine 5'-phosphate + Diphosphate (R02720, EC 3.6.1.66). Catalysed by XTP/dITP diphosphohydrolase: KOX_02715.
- L-Sorbose <=> Sorbose 1-phosphate. Protein N(pi)-phospho-L-histidine + L-Sorbose <=> Protein histidine + Sorbose 1-phosphate (R04076, EC 2.7.1.206). Catalysed by sorbose PTS system EIIA component: KOX_08115; sorbose PTS system EIIB component: KOX_08110; sorbose PTS system EIIC component: KOX_08105; sorbose PTS system EIID component: KOX_08100.
- Pantetheine <=> Pantetheine 4'-phosphate. ATP + Pantetheine <=> ADP + Pantetheine 4'-phosphate (R02971, EC 2.7.1.33). Catalysed by type I pantothenate kinase: KOX_07870.
- 3-Mercaptolactate <=> Mercaptopyruvate. 3-Mercaptolactate + NAD+ <=> Mercaptopyruvate + NADH + H+ (R03104, EC 1.1.1.27). Catalysed by L-lactate dehydrogenase: KOX_21270.
- UDP-N-acetylmuramoyl-L-alanine <=> UDP-N-acetylmuramate. ATP + UDP-N-acetylmuramate + L-Alanine <=> ADP + Orthophosphate + UDP-N-acetylmuramoyl-L-alanine (R03193, EC 6.3.2.8). Catalysed by UDP-N-acetylmuramate--alanine ligase: murC (KOX_10930).
- O-Acetyl-L-homoserine <=> L-Cystathionine. O-Acetyl-L-homoserine + L-Cysteine <=> L-Cystathionine + Acetate (R03217, EC 2.5.1.48). Catalysed by cystathionine gamma-synthase: KOX_07310.
- 3-Hydroxyphenylacetate <=> 3,4-Dihydroxyphenylacetate. 3-Hydroxyphenylacetate + Oxygen + NADH + H+ <=> 3,4-Dihydroxyphenylacetate + NAD+ + H2O (R03299, EC 1.14.14.9). Catalysed by 4-hydroxyphenylacetate 3-monooxygenase: KOX_10015; flavin reductase (NADH): hpaC.
- 2-Carboxy-2,5-dihydro-5-oxofuran-2-acetate <=> 3-Carboxy-cis,cis-muconate (R03307, EC 5.5.1.2). Catalysed by 3-carboxy-cis,cis-muconate cycloisomerase: KOX_21745.
- 3-Carboxy-cis,cis-muconate <=> 3,4-Dihydroxybenzoate. 3,4-Dihydroxybenzoate + Oxygen <=> 3-Carboxy-cis,cis-muconate (R01631, EC 1.13.11.3). Catalysed by protocatechuate 3,4-dioxygenase, alpha subunit: KOX_19615; protocatechuate 3,4-dioxygenase, beta subunit: KOX_19620.
- Pseudouridine <=> Pseudouridine 5'-phosphate. ATP + Pseudouridine <=> ADP + Pseudouridine 5'-phosphate (R03315, EC 2.7.1.83). Catalysed by pseudouridine kinase: KOX_25805.
- (R)-3-(4-Hydroxyphenyl)lactate <=> 3-(4-Hydroxyphenyl)pyruvate. (R)-3-(4-Hydroxyphenyl)lactate + NAD+ <=> 3-(4-Hydroxyphenyl)pyruvate + NADH + H+ (R03337, EC 1.1.1.237). Catalysed by hydroxycarboxylate dehydrogenase B: KOX_18735, KOX_22540.
- (R)-3-(4-Hydroxyphenyl)lactate <=> 3-(4-Hydroxyphenyl)pyruvate. (R)-3-(4-Hydroxyphenyl)lactate + NADP+ <=> 3-(4-Hydroxyphenyl)pyruvate + NADPH + H+ (R03339, EC 1.1.1.237). Catalysed by hydroxycarboxylate dehydrogenase B: KOX_18735, KOX_22540.
- 3-(2,3-Dihydroxyphenyl)propanoate <=> 2-Hydroxy-6-oxonona-2,4-diene-1,9-dioate. 3-(2,3-Dihydroxyphenyl)propanoate + Oxygen <=> 2-Hydroxy-6-oxonona-2,4-diene-1,9-dioate (R04376, EC 1.13.11.16). Catalysed by 2,3-dihydroxyphenylpropionate 1,2-dioxygenase: mhpB.
- 2-Carboxy-2,5-dihydro-5-oxofuran-2-acetate <=> 2-Oxo-2,3-dihydrofuran-5-acetate. 2-Carboxy-2,5-dihydro-5-oxofuran-2-acetate <=> 2-Oxo-2,3-dihydrofuran-5-acetate + CO2 (R03470, EC 4.1.1.44). Catalysed by 4-carboxymuconolactone decarboxylase: KOX_02105, KOX_07320, KOX_20565, KOX_20900, KOX_21735, KOX_24470.
- 2',3'-Cyclic AMP <=> 3'-AMP. 2',3'-Cyclic AMP + H2O <=> 3'-AMP (R03537, EC 3.1.4.16). Catalysed by 2',3'-cyclic-nucleotide 2'-phosphodiesterase / 3'-nucleotidase: cpdB (KOX_09030).
- 3'-AMP <=> Adenosine. 3'-AMP + H2O <=> Adenosine + Orthophosphate (R01562, EC 3.1.3.6). Catalysed by 2',3'-cyclic-nucleotide 2'-phosphodiesterase / 3'-nucleotidase: cpdB; 5'/3'-nucleotidase: surE, KOX_09680.
- 2',3'-Cyclic UMP <=> 3'-UMP. 2',3'-Cyclic UMP + H2O <=> 3'-UMP (R03538, EC 3.1.4.16). Catalysed by 2',3'-cyclic-nucleotide 2'-phosphodiesterase / 3'-nucleotidase: cpdB.
- 3'-UMP <=> Uridine. 3'-UMP + H2O <=> Uridine + Orthophosphate (R01877, EC 3.1.3.6). Catalysed by 2',3'-cyclic-nucleotide 2'-phosphodiesterase / 3'-nucleotidase: cpdB; 5'/3'-nucleotidase: surE, KOX_09680.
- Carbamate <=> Carbamoyl phosphate. ATP + Carbamate <=> ADP + Carbamoyl phosphate (R01395, EC 2.7.2.2, 6.3.5.5). Catalysed by carbamate kinase: KOX_23275; carbamoyl-phosphate synthase large subunit: carB; carbamoyl-phosphate synthase small subunit: KOX_10655.
- D-Allose <=> D-Allose 6-phosphate. ATP + D-Allose <=> ADP + D-Allose 6-phosphate (R03576, EC 2.7.1.55). Catalysed by allose kinase: KOX_08490.
- D-Allose 6-phosphate <=> D-Allulose 6-phosphate (R09030, EC 5.3.1.6). Catalysed by ribose 5-phosphate isomerase B: KOX_08520, KOX_17465.
- D-Allulose 6-phosphate <=> D-Fructose 6-phosphate (R09031, EC 5.1.3.-). Catalysed by D-allulose-6-phosphate 3-epimerase: KOX_01980, KOX_08495.
- L-Selenocysteine <=> L-Alanine + Hydrogen selenide. L-Selenocysteine + Reduced acceptor <=> Hydrogen selenide + L-Alanine + Acceptor (R03599, EC 4.4.1.16). Catalysed by cysteine desulfurase / selenocysteine lyase: KOX_18715, KOX_22770.
- Hydrogen selenide <=> Selenophosphoric acid. ATP + Hydrogen selenide + H2O <=> AMP + Selenophosphoric acid + Orthophosphate (R03595, EC 2.7.9.3). Catalysed by selenide, water dikinase: KOX_18075.
- Selenophosphoric acid <=> L-Selenocysteinyl-tRNA(Sec). L-Seryl-tRNA(Sec) + Selenophosphoric acid <=> L-Selenocysteinyl-tRNA(Sec) + Orthophosphate (R08219, EC 2.9.1.1). Catalysed by L-seryl-tRNA(Ser) seleniumtransferase: KOX_05740, KOX_09190.
- Linoleate <=> Phosphatidylcholine. Phosphatidylcholine + H2O <=> 1-Acyl-sn-glycero-3-phosphocholine + Linoleate (R07064, EC 3.1.1.4). Catalysed by phospholipase A1/A2: KOX_07705.
- Glutaminyl-tRNA <=> L-Glutamine. ATP + L-Glutamine + tRNA(Gln) <=> AMP + Diphosphate + Glutaminyl-tRNA (R03652, EC 6.1.1.18). Catalysed by glutaminyl-tRNA synthetase: KOX_14370.
- Aminoacetone <=> Methylglyoxal. Aminoacetone + H2O + Oxygen <=> Methylglyoxal + Ammonia + Hydrogen peroxide (R02529, EC 1.4.3.21). Catalysed by primary-amine oxidase: tynA.
- Phylloquinone <=> Phylloquinol. Phylloquinone + NADH + H+ <=> Phylloquinol + NAD+ (R03816, EC 1.6.5.2). Catalysed by NAD(P)H dehydrogenase (quinone): KOX_08620, KOX_09820; NAD(P)H dehydrogenase (quinone): KOX_16960; NAD(P)H dehydrogenase (quinone): KOX_09020.
- 2',3'-Cyclic CMP <=> 3'-CMP. 2',3'-Cyclic CMP + H2O <=> 3'-CMP (R03929, EC 3.1.4.16). Catalysed by 2',3'-cyclic-nucleotide 2'-phosphodiesterase / 3'-nucleotidase: cpdB.
- 3'-CMP <=> Cytidine. 3'-CMP + H2O <=> Cytidine + Orthophosphate (R02370, EC 3.1.3.6). Catalysed by 2',3'-cyclic-nucleotide 2'-phosphodiesterase / 3'-nucleotidase: cpdB; 5'/3'-nucleotidase: surE, KOX_09680.
- 3-Hydroxyisovaleryl-CoA <=> 3-Methylcrotonyl-CoA. 3-Hydroxyisovaleryl-CoA <=> 3-Methylcrotonyl-CoA + H2O (R04137, EC 4.2.1.17). Catalysed by enoyl-CoA hydratase: KOX_19445; 3-hydroxyacyl-CoA dehydrogenase / enoyl-CoA hydratase / 3-hydroxybutyryl-CoA epimerase: fadJ; 3-hydroxyacyl-CoA dehydrogenase / enoyl-CoA hydratase / 3-hydroxybutyryl-CoA epimerase / enoyl-CoA isomerase: fadB.
- 2-Aminoethylphosphonate <=> Phosphonoacetaldehyde. 2-Aminoethylphosphonate + Pyruvate <=> Phosphonoacetaldehyde + L-Alanine (R04152, EC 2.6.1.37). Catalysed by 2-aminoethylphosphonate-pyruvate transaminase: KOX_06375.
- alpha-D-Galactosyl-(1->4)-beta-D-galactosyl-(1->4)-beta-D-glucosyl-(1<->1)-ceramide <=> Lactosylceramide. alpha-D-Galactosyl-(1->4)-beta-D-galactosyl-(1->4)-beta-D-glucosyl-(1<->1)-ceramide + H2O <=> D-Galactose + Lactosylceramide (R03618, EC 3.2.1.22). Catalysed by alpha-galactosidase: KOX_16445; alpha-galactosidase: KOX_07045.
- (2S,3S)-3-Hydroxy-2-methylbutanoyl-CoA <=> 2-Methylacetoacetyl-CoA. (2S,3S)-3-Hydroxy-2-methylbutanoyl-CoA + NAD+ <=> 2-Methylacetoacetyl-CoA + NADH + H+ (R04203, EC 1.1.1.35). Catalysed by 3-hydroxyacyl-CoA dehydrogenase / enoyl-CoA hydratase / 3-hydroxybutyryl-CoA epimerase: fadJ; 3-hydroxyacyl-CoA dehydrogenase / enoyl-CoA hydratase / 3-hydroxybutyryl-CoA epimerase / enoyl-CoA isomerase: fadB.
- (2S,3S)-3-Hydroxy-2-methylbutanoyl-CoA <=> 2-Methylbut-2-enoyl-CoA. (2S,3S)-3-Hydroxy-2-methylbutanoyl-CoA <=> 2-Methylbut-2-enoyl-CoA + H2O (R04204, EC 4.2.1.17). Catalysed by enoyl-CoA hydratase: KOX_19445; 3-hydroxyacyl-CoA dehydrogenase / enoyl-CoA hydratase / 3-hydroxybutyryl-CoA epimerase: fadJ; 3-hydroxyacyl-CoA dehydrogenase / enoyl-CoA hydratase / 3-hydroxybutyryl-CoA epimerase / enoyl-CoA isomerase: fadB.
- 3-(3-Hydroxyphenyl)propanoic acid <=> 3-(2,3-Dihydroxyphenyl)propanoate. 3-(3-Hydroxyphenyl)propanoic acid + Oxygen + NADH + H+ <=> 3-(2,3-Dihydroxyphenyl)propanoate + H2O + NAD+ (R06786, EC 1.14.13.127). Catalysed by 3-(3-hydroxy-phenyl)propionate hydroxylase: mhpA.
- Se-Methyl-L-selenocysteine <=> Methaneselenol. Se-Methyl-L-selenocysteine + H2O <=> Pyruvate + Ammonia + Methaneselenol (R09366, EC 4.4.1.1). Catalysed by cystathionine gamma-lyase: KOX_02800.
- L-Selenocysteine <=> L-Selenocystathionine. O-Phosphorylhomoserine + L-Selenocysteine <=> L-Selenocystathionine + Orthophosphate (R04944, EC 2.5.1.48). Catalysed by cystathionine gamma-synthase: KOX_07310.
- L-Selenocystathionine <=> Selenohomocysteine. L-Selenocystathionine + H2O <=> Selenohomocysteine + Ammonia + Pyruvate (R04941, EC 4.4.1.13). Catalysed by cysteine-S-conjugate beta-lyase: KOX_02875; cysteine-S-conjugate beta-lyase: KOX_21920.
- Selenohomocysteine <=> L-Selenomethionine. Selenohomocysteine + 5-Methyltetrahydropteroyltri-L-glutamate <=> L-Selenomethionine + Tetrahydropteroyltri-L-glutamate (R09365, EC 2.1.1.13, 2.1.1.14). Catalysed by 5-methyltetrahydrofolate--homocysteine methyltransferase: metH; 5-methyltetrahydropteroyltriglutamate--homocysteine methyltransferase: KOX_07750, KOX_21375.
- L-Selenomethionine <=> Methaneselenol. L-Selenomethionine + H2O <=> Methaneselenol + Ammonia + 2-Oxobutanoate (R04770, EC 4.4.1.1). Catalysed by cystathionine gamma-lyase: KOX_02800.
- L-Selenomethionine <=> Selenomethionyl-tRNA(Met). ATP + L-Selenomethionine + tRNA(Met) <=> AMP + Diphosphate + Selenomethionyl-tRNA(Met) (R04773, EC 6.1.1.10). Catalysed by methionyl-tRNA synthetase: metG (KOX_25560).
- L-Selenocysteine <=> L-Selenocystathionine. O-Succinyl-L-homoserine + L-Selenocysteine <=> L-Selenocystathionine + Succinate (R04946, EC 2.5.1.48). Catalysed by cystathionine gamma-synthase: KOX_07310.
- 2',3'-Cyclic GMP <=> Guanosine 3'-phosphate. 2',3'-Cyclic GMP + H2O <=> Guanosine 3'-phosphate (R05135, EC 3.1.4.16). Catalysed by 2',3'-cyclic-nucleotide 2'-phosphodiesterase / 3'-nucleotidase: cpdB.
- Guanosine 3'-phosphate <=> Guanosine. Guanosine 3'-phosphate + H2O <=> Guanosine + Orthophosphate (R02148, EC 3.1.3.6). Catalysed by 2',3'-cyclic-nucleotide 2'-phosphodiesterase / 3'-nucleotidase: cpdB; 5'/3'-nucleotidase: surE, KOX_09680.
- trans-3-Chloroallyl aldehyde <=> trans-3-Chloro-2-propene-1-ol. trans-3-Chloro-2-propene-1-ol + NAD+ <=> trans-3-Chloroallyl aldehyde + NADH + H+ (R05233, EC 1.1.1.1). Catalysed by S-(hydroxymethyl)glutathione dehydrogenase / alcohol dehydrogenase: KOX_19595; acetaldehyde dehydrogenase / alcohol dehydrogenase: KOX_23025; alcohol dehydrogenase, propanol-preferring: KOX_20090.
- cis-3-Chloroallyl aldehyde <=> cis-3-Chloro-2-propene-1-ol. cis-3-Chloro-2-propene-1-ol + NAD+ <=> cis-3-Chloroallyl aldehyde + NADH + H+ (R05234, EC 1.1.1.1). Catalysed by S-(hydroxymethyl)glutathione dehydrogenase / alcohol dehydrogenase: KOX_19595; acetaldehyde dehydrogenase / alcohol dehydrogenase: KOX_23025; alcohol dehydrogenase, propanol-preferring: KOX_20090.
- cis-2-Chloro-4-carboxymethylenebut-2-en-1,4-olide <=> 2-Chloromaleylacetate. cis-2-Chloro-4-carboxymethylenebut-2-en-1,4-olide + H2O <=> 2-Chloromaleylacetate (R05511, EC 3.1.1.45). Catalysed by carboxymethylenebutenolidase: KOX_02855, KOX_07760.
- D-Arabitol <=> D-Xylulose. D-Arabitol + NAD+ <=> D-Xylulose + NADH + H+ (R05604, EC 1.1.1.11). Catalysed by D-arabinitol 4-dehydrogenase: KOX_25455.
- D-Galactarate <=> 5-Dehydro-4-deoxy-D-glucarate. D-Galactarate <=> 5-Dehydro-4-deoxy-D-glucarate + H2O (R05608, EC 4.2.1.42). Catalysed by galactarate dehydratase: KOX_03480; L-talarate/galactarate dehydratase: KOX_19905.
- Reduced riboflavin <=> Riboflavin. Reduced riboflavin + NADP+ <=> Riboflavin + NADPH + H+ (R05707, EC 1.5.1.41). Catalysed by NAD(P)H-flavin reductase: fre.
- Cobalt-precorrin 3 <=> Cobalt-precorrin 4. Cobalt-precorrin 3 + S-Adenosyl-L-methionine <=> Cobalt-precorrin 4 + S-Adenosyl-L-homocysteine (R05809, EC 2.1.1.131). Catalysed by precorrin-3B C17-methyltransferase / cobalt-factor III methyltransferase: cbiH.
- D-Sorbitol <=> Sorbitol 6-phosphate. Protein N(pi)-phospho-L-histidine + D-Sorbitol <=> Protein histidine + Sorbitol 6-phosphate (R05820, EC 2.7.1.198). Catalysed by glucitol/sorbitol PTS system EIIA component: KOX_00585, KOX_17460; glucitol/sorbitol PTS system EIIB component: KOX_00580; glucitol/sorbitol PTS system EIIC component: KOX_00575.
- Sorbitol 6-phosphate <=> Sorbose 1-phosphate. Sorbitol 6-phosphate + NADP+ <=> Sorbose 1-phosphate + NADPH + H+ (R03234, EC 1.1.1.-). Catalysed by L-sorbose 1-phosphate reductase: KOX_08095.
- Sorbitol 6-phosphate <=> D-Fructose 6-phosphate. Sorbitol 6-phosphate + NAD+ <=> D-Fructose 6-phosphate + NADH + H+ (R07133, EC 1.1.1.140). Catalysed by sorbitol-6-phosphate 2-dehydrogenase: KOX_00590, KOX_08120.
- L-Allothreonine <=> Glycine. L-Allothreonine <=> Glycine + Acetaldehyde (R06171, EC 4.1.2.48). Catalysed by threonine aldolase: KOX_15770.
- (R,R)-Tartaric acid <=> 2-Hydroxy-3-oxosuccinate. (R,R)-Tartaric acid + NAD+ <=> 2-Hydroxy-3-oxosuccinate + NADH + H+ (R06180, EC 1.1.1.93). Catalysed by tartrate dehydrogenase/decarboxylase / D-malate dehydrogenase: KOX_16905.
- 1-(1-Alkenyl)-sn-glycero-3-phosphoethanolamine <=> O-1-Alk-1-enyl-2-acyl-sn-glycero-3-phosphoethanolamine. O-1-Alk-1-enyl-2-acyl-sn-glycero-3-phosphoethanolamine + H2O <=> 1-(1-Alkenyl)-sn-glycero-3-phosphoethanolamine + Carboxylate (R07379, EC 3.1.1.4). Catalysed by phospholipase A1/A2: KOX_07705.
- (R)-Lipoate <=> Lipoyl-AMP. ATP + (R)-Lipoate <=> Diphosphate + Lipoyl-AMP (R07770, EC 6.3.1.20). Catalysed by lipoate---protein ligase: lplA.
- 4-Fluoromuconolactone <=> 2-Maleylacetate. 4-Fluoromuconolactone + H2O <=> 2-Maleylacetate + Hydrofluoric acid (R08121, EC 3.1.1.45). Catalysed by carboxymethylenebutenolidase: KOX_02855, KOX_07760.
- FADH2 <=> FAD. FADH2 + NAD+ <=> FAD + NADH + H+ (R09748, EC 1.5.1.36). Catalysed by flavin reductase (NADH): hpaC.
- Reduced riboflavin <=> Riboflavin. Reduced riboflavin + NAD+ <=> Riboflavin + NADH + H+ (R09750, EC 1.5.1.36, 1.5.1.41). Catalysed by flavin reductase (NADH): hpaC; NAD(P)H-flavin reductase: fre.
- 1D-chiro-Inositol <=> 1-Keto-D-chiro-inositol. 1D-chiro-Inositol + NAD+ <=> 1-Keto-D-chiro-inositol + NADH + H+ (R09951, EC 1.1.1.369). Catalysed by myo-inositol 2-dehydrogenase / D-chiro-inositol 1-dehydrogenase: KOX_09385, KOX_13300, KOX_24845.
- 1-Keto-D-chiro-inositol <=> 2,4,6/3,5-Pentahydroxycyclohexanone (R09952, EC 5.3.99.11). Catalysed by 2-keto-myo-inositol isomerase: KOX_09355.
- Linamarin <=> Acetone cyanohydrin. Linamarin + H2O <=> Acetone cyanohydrin + beta-D-Glucose (R10040, EC 3.2.1.21). Catalysed by beta-glucosidase: KOX_18370, KOX_23455, KOX_25615.
- Biotin sulfoxide <=> Biotin. Biotin sulfoxide + NADPH + H+ <=> Biotin + NADP+ + H2O (R10127, EC 1.-.-.-). Catalysed by biotin/methionine sulfoxide reductase: KOX_05530, KOX_14105.
- Propane-1,2-diol <=> Hydroxyacetone. Propane-1,2-diol + NAD+ <=> Hydroxyacetone + NADH + H+ (R10717, EC 1.1.1.6). Catalysed by glycerol dehydrogenase: KOX_03160, gldA.
- L-Allothreonine <=> L-2-Amino-3-oxobutanoic acid. L-Allothreonine + NADP+ <=> L-2-Amino-3-oxobutanoic acid + NADPH + H+ (R10851, EC 1.1.1.381). Catalysed by 3-hydroxy acid dehydrogenase / malonic semialdehyde reductase: KOX_21490.
- (S)-2-Aminobutanoate <=> 2-Oxobutanoate. (S)-2-Aminobutanoate + 2-Oxoglutarate <=> 2-Oxobutanoate + L-Glutamate (R10991, EC 2.6.1.42). Catalysed by branched-chain amino acid aminotransferase: KOX_07455, KOX_16520.
- (S)-2-Aminobutanoate <=> gamma-L-Glutamyl-L-2-aminobutyrate. ATP + L-Glutamate + (S)-2-Aminobutanoate <=> ADP + Orthophosphate + gamma-L-Glutamyl-L-2-aminobutyrate (R10993, EC 6.3.2.2). Catalysed by glutamate---cysteine ligase: KOX_00505.
- gamma-L-Glutamyl-L-2-aminobutyrate <=> Ophthalmate. ATP + gamma-L-Glutamyl-L-2-aminobutyrate + Glycine <=> ADP + Orthophosphate + Ophthalmate (R10994, EC 6.3.2.3). Catalysed by glutathione synthase: KOX_02675.
- (R)-Lipoate <=> Enzyme N6-(lipoyl)lysine. ATP + (R)-Lipoate + [Lipoyl-carrier protein]-L-lysine <=> Protein N6-(lipoyl)lysine + AMP + Diphosphate (R11143, EC 6.3.1.20). Catalysed by lipoate---protein ligase: lplA.
- Oxamate <=> Oxalate. Oxamate + H2O <=> Oxalate + Ammonia (R11617, EC 3.5.1.126). Catalysed by oxamate amidohydrolase: KOX_16795.
- H. pylori KDO2-lipid IVA <=> Stearoyl-KDO2-lipid IVA. Octadecanoyl-[acyl-carrier protein] + H. pylori KDO2-lipid IVA <=> Stearoyl-KDO2-lipid IVA + Acyl-carrier protein (R12193, EC 2.3.1.-). Catalysed by Kdo2-lipid IVA lauroyltransferase/acyltransferase: KOX_17165.
- Acyl-[acyl-carrier protein] <=> Acyl phosphate. Acyl-[acyl-carrier protein] + Orthophosphate <=> Acyl phosphate + Acyl-carrier protein (R12240, EC 2.3.1.274). Catalysed by phosphate acyltransferase: KOX_17275.
- (R)-Lipoate <=> Lipoylprotein. ATP + (R)-Lipoate + Glycine cleavage system H <=> Lipoylprotein + AMP + Diphosphate (R12433, EC 6.3.1.20). Catalysed by lipoate---protein ligase: lplA.
- Dihydrolipoate <=> Dihydrolipoyl-AMP. ATP + Dihydrolipoate <=> Dihydrolipoyl-AMP + Diphosphate (R12434). Catalysed by lipoate---protein ligase: lplA.
- Daidzin <=> Daidzein. Daidzin + H2O <=> Daidzein + beta-D-Glucose (R13051, EC 3.2.1.21). Catalysed by beta-glucosidase: KOX_18370, KOX_23455, KOX_25615.
- D-Cysteate <=> Pyruvate. D-Cysteate + H2O <=> Pyruvate + HSO3- + Ammonia (R13759). Catalysed by L-cysteate sulfo-lyase: KOX_18740.
- Acyl-[acyl-carrier protein] + Malonyl-[acyl-carrier protein] <=> 3-Oxoacyl-[acyl-carrier protein] + CO2 + Acyl-carrier protein (R02768, EC 2.3.1.179, 2.3.1.41). Catalysed by 3-oxoacyl-[acyl-carrier-protein] synthase I: KOX_05025, KOX_26605; 3-oxoacyl-[acyl-carrier-protein] synthase II: KOX_00905, KOX_05040, KOX_17300.

[Other genes on the map]
- KOX_14695: cyd operon protein YbgT [K00424; EC 7.1.1.7]
- KOX_06740: F0F1 ATP synthase subunit A [K02108]
- KOX_06735: F0F1 ATP synthase subunit C [K02110]
- KOX_06720: F0F1 ATP synthase subunit alpha [K02111; EC 7.1.2.2, 7.2.2.1]
- KOX_06710: F0F1 ATP synthase subunit beta [K02112; EC 7.1.2.2, 7.2.2.1]
- KOX_06725: F0F1 ATP synthase subunit delta [K02113]
- atpC (KOX_06705): F0F1 ATP synthase subunit epsilon [K02114]
- KOX_06715: F0F1 ATP synthase subunit gamma [K02115]
- KOX_12710: cytochrome o ubiquinol oxidase subunit III [K02299]
- KOX_12705: cytochrome o ubiquinol oxidase subunit IV [K02300]
- fucU (KOX_01290): L-fucose mutarotase [K02431; EC 5.1.3.29]
- nagB (KOX_14360): glucosamine-6-phosphate deaminase [K02564; EC 3.5.99.6]
- KOX_05870: ADP-heptose:LPS heptosyl transferase I [K02841; EC 2.4.99.23]
- KOX_05865: ADP-heptose:LPS heptosyltransferase II [K02843; EC 2.4.99.24]
- KOX_05900: glucuronic acid transferase [K02844; EC 2.4.1.-]
- KOX_05895: lipopolysaccharide heptosyltransferase III [K02849; EC 2.4.99.25]
- KOX_10895: peptidoglycan synthase FtsI [K03587; EC 3.4.16.4]
- KOX_23685: putative peptidoglycan synthetase FtsI [K03587; EC 3.4.16.4]
- mtgA (KOX_03840): monofunctional biosynthetic peptidoglycan transglycosylase [K03814; EC 2.4.99.28]
- KOX_17375: FAD-dependent pyridine nucleotide-disulfide oxidoreductase [K03885; EC 1.6.5.9]
- mrcB (KOX_11340): bifunctional glycosyl transferase/transpeptidase [K05365; EC 2.4.99.28, 3.4.16.4]
- mrcA (KOX_04640): penicillin-binding protein 1a [K05366; EC 2.4.99.28, 3.4.16.4]
- KOX_27295: penicillin-binding protein 1C [K05367; EC 2.4.99.28]
- KOX_14230: penicillin-binding protein 2 [K05515; EC 3.4.16.4]
- KOX_20295: penicillin-binding protein 2 [K05515; EC 3.4.16.4]
- KOX_14215: D-alanyl-D-alanine carboxypeptidase fraction A [K07258; EC 3.4.16.4]
- KOX_15580: D-alanyl-D-alanine carboxypeptidase fraction C [K07258; EC 3.4.16.4]
- dacD (KOX_24895): D-alanyl-D-alanine carboxypeptidase [K07258; EC 3.4.16.4]
- KOX_03715: D-alanyl-D-alanine carboxypeptidase/endopeptidase [K07259; EC 3.4.16.4, 3.4.21.-]
- KOX_03605: hypothetical protein [K24843]

[Modules complete in this genome]
- Valine/isoleucine biosynthesis, pyruvate => valine / 2-oxobutanoate => isoleucine (M00019)
- Serine biosynthesis, glycerate-3P => serine (M00020)
- Cysteine biosynthesis, serine => cysteine (M00021)
- Shikimate pathway, phosphoenolpyruvate + erythrose-4P => chorismate (M00022)
- Tryptophan biosynthesis, chorismate => tryptophan (M00023)
- Phenylalanine biosynthesis, chorismate => phenylpyruvate => phenylalanine (M00024)
- Tyrosine biosynthesis, chorismate => HPP => tyrosine (M00025)
- Riboflavin biosynthesis, plants and bacteria, GTP => riboflavin/FMN/FAD (M00125)
- Tetrahydrofolate biosynthesis, GTP => THF (M00126)
- Fumarate reductase, prokaryotes (M00150)
- C10-C20 isoprenoid biosynthesis, bacteria (M00364)
- Histidine biosynthesis, PRPP => histidine (M00026)
- Ornithine biosynthesis, glutamate => ornithine (M00028)
- Methionine degradation (M00035)
- Thiamine biosynthesis, prokaryotes, AIR (+ DXP/tyrosine) => TMP/TPP (M00127)
- De novo purine biosynthesis, PRPP + glutamine => IMP (M00048)
- Adenine ribonucleotide biosynthesis, IMP => ADP,ATP (M00049)
- Guanine ribonucleotide biosynthesis, IMP => GDP,GTP (M00050)
- De novo pyrimidine biosynthesis, glutamine (+ PRPP) => UMP (M00051)
- Pyrimidine ribonucleotide biosynthesis, UMP => UDP/UTP,CDP/CTP (M00052)
- Deoxyribonucleotide biosynthesis, ADP/GDP/CDP/UDP => dATP/dGTP/dCTP/dUTP (M00053)
- Methionine salvage pathway (M00034)
- beta-Oxidation, acyl-CoA synthesis (M00086)
- Polyamine biosynthesis, arginine => agmatine => putrescine => spermidine (M00133)
- GABA biosynthesis, prokaryotes, putrescine => GABA (M00136)
- KDO2-lipid A biosynthesis, Raetz pathway, LpxL-LpxM type (M00060)
- Glucuronate degradation, glucuronate => pyruvate + glyceraldehyde-3P (M00061)
- CMP-KDO biosynthesis, ribulose-5P => CMP-KDO (M00063)
- ADP-LDmanHep biosynthesis, sedoheptulose-7P => ADP-LDmanHep (M00064)
- Cytochrome bd ubiquinol oxidase (M00153)
- Cysteine biosynthesis, homocysteine + serine => cysteine (M00338)
- Histidine degradation, histidine => N-formiminoglutamate => glutamate (M00045)
- NADH:quinone oxidoreductase, prokaryotes (M00144)
- Succinate dehydrogenase, prokaryotes (M00149)
- Citrate cycle, first carbon oxidation, oxaloacetate => 2-oxoglutarate (M00010)
- Citrate cycle, second carbon oxidation, 2-oxoglutarate => oxaloacetate (M00011)
- Glyoxylate cycle (M00012)
- Glycolysis, core module involving three-carbon compounds (M00002)
- Gluconeogenesis, oxaloacetate => fructose-6P (M00003)
- Pentose phosphate pathway (Pentose phosphate cycle) (M00004)
- PRPP biosynthesis, ribose-5P => PRPP (M00005)
- Pentose phosphate pathway, oxidative phase, glucose-6P => ribulose-5P (M00006)
- Glycolysis (Embden-Meyerhof pathway), glucose => pyruvate (M00001)
- NAD biosynthesis, aspartate => quinolinate => NAD (M00115)
- Menaquinone biosynthesis, chorismate (+ polyprenyl-PP) => menaquinol (M00116)
- Ubiquinone biosynthesis, prokaryotes, chorismate (+ polyprenyl-PP) => ubiquinol (M00117)
- Glutathione biosynthesis, glutamate => glutathione (M00118)
- Pantothenate biosynthesis, valine/L-aspartate => pantothenate (M00119)
- Pentose phosphate pathway, non-oxidative phase, fructose-6P => ribose-5P (M00007)
- Entner-Doudoroff pathway, glucose-6P => glyceraldehyde-3P + pyruvate (M00008)
- Citrate cycle (TCA cycle, Krebs cycle) (M00009)
- Proline biosynthesis, glutamate => proline (M00015)
- Lysine biosynthesis, succinyl-DAP pathway, aspartate => lysine (M00016)
- Methionine biosynthesis, aspartate => homoserine => methionine (M00017)
- Threonine biosynthesis, aspartate => homoserine => threonine (M00018)
- Coenzyme A biosynthesis, pantothenate => CoA (M00120)
- Heme biosynthesis, plants and bacteria, glutamate => heme (M00121)
- Cobalamin biosynthesis, cobyrinate a,c-diamide => cobalamin (M00122)
- Biotin biosynthesis, pimeloyl-ACP/CoA => biotin (M00123)
- Pyridoxal phosphate biosynthesis, erythrose-4P => pyridoxal-P (M00124)
- C5 isoprenoid biosynthesis, non-mevalonate pathway (M00096)
- Assimilatory sulfate reduction, sulfate => H2S (M00176)
- Homoprotocatechuate degradation, homoprotocatechuate => 2-oxohept-3-enedioate (M00533)
- Trans-cinnamate degradation, trans-cinnamate => acetyl-CoA (M00545)
- UDP-Glc biosynthesis, Glc => UDP-Glc (M00549)
- Ascorbate degradation, ascorbate => D-xylulose-5P (M00550)
- Galactonate degradation, De Ley-Doudoroff pathway, galactonate => glycerate-3P (M00552)
- Betaine biosynthesis, choline => betaine (M00555)
- Glycine cleavage system (M00621)
- Galactose degradation, Leloir pathway, galactose => alpha-D-glucose-1P (M00632)
- Und-P-alpha-L-Ara4N biosynthesis, UDP-Glc => UDP-L-Ara4FN => Und-P-alpha-L-Ara4N (M00761)
- Cytochrome o ubiquinol oxidase (M00417)
- Assimilatory nitrate reduction, nitrate => ammonia (M00531)
- UDP-Gal biosynthesis, Gal => UDP-Gal (M00554)
- Dissimilatory nitrate reduction, nitrate => ammonia (M00530)
- Trehalose biosynthesis, D-glucose-1P => trehalose (M00565)
- Isoleucine biosynthesis, threonine => 2-oxobutanoate => isoleucine (M00570)
- Pimeloyl-ACP biosynthesis, BioC-BioH pathway, malonyl-ACP => pimeloyl-ACP (M00572)
- Galacturonate degradation, bacteria, galacturonate => pyruvate + glyceraldehyde-3P (M00631)
- Phosphate acetyltransferase-acetate kinase pathway, acetyl-CoA => acetate (M00579)
- Leucine biosynthesis, 2-oxoisovalerate => 2-oxoisocaproate (M00432)
- Fatty acid biosynthesis, initiation (M00082)
- Fatty acid biosynthesis, elongation (M00083)
- CAM (Crassulacean acid metabolism), dark (M00168)
- Pyruvate oxidation, pyruvate => acetyl-CoA (M00307)
- beta-Oxidation (M00087)
- Phosphatidylethanolamine (PE) biosynthesis, PA => PS => PE (M00093)
- Nitrogen fixation, nitrogen => ammonia (M00175)
- Arginine biosynthesis, ornithine => arginine (M00844)
- Siroheme biosynthesis, glutamyl-tRNA => siroheme (M00846)
- Glycogen degradation, glycogen => glucose-6P (M00855)
- dTDP-L-Rha biosynthesis, Glc-1P => dTDP-L-Rha (M00793)
- Glycogen biosynthesis, glucose-1P => glycogen/starch (M00854)
- Arginine succinyltransferase pathway, arginine => glutamate (M00879)
- Lipoic acid biosynthesis, plants and bacteria, octanoyl-ACP => dihydrolipoyl-E2/H (M00881)
- Molybdenum cofactor biosynthesis, GTP => molybdenum cofactor (M00880)
- Phenylacetate degradation, phenylaxetate => acetyl-CoA/succinyl-CoA (M00878)
- Pyrimidine deoxyribonucleotide biosynthesis, UDP => dTTP (M00938)
- Pyrimidine degradation, uracil => 3-hydroxypropanoate (M00939)
- Proline degradation, proline => glutamate (M00970)
- UDP-GlcNAc biosynthesis, prokaryotes, Fru-6P => UDP-GlcNAc (M00909)
- Thiamine salvage pathway, HMP/HET => TMP (M00899)
- Ubiquinone biosynthesis, O2-independent, prokaryotes, chorismate (+ polyprenyl-PP) => ubiquinol (M00989)
- UDP-MurNAc biosynthesis, Fru-6P => UDP-MurNAc (M00995)
- PreQ1 biosynthesis, GTP => 7-Aminomethyl-7-deazaguanine (M00988)
- UDP-GlcA/GalA biosynthesis, UDP-Glc => UDP-GlcA => UDP-GalA (M00999)
- UDP-ManNAcA biosynthesis, UDP-GlcNAc => UDP-ManNAcA (M01014)
- UDP-Galf biosynthesis, UDP-Glc => UDP-Galf (M01004)
- dTDP-D-Fuc4NAc biosynthesis, Glc-1P => dTDP-D-Fuc4NAc (M01025)
